AGORA2 Cronobacter sakazakii ES713: Galactose metabolism
Organism: Cronobacter sakazakii ES713
12 reactions and 22 genes.

- 6-Phospho-D-galactose <=> D-Tagatose 6-phosphate in the cytosol. galactose-6-phosphate isomerase (EC 5.3.1.26), encoded by GS3_RS10905 or WP_004386430.1.
- D-Galactonate => 2-Dehydro-3-deoxy-D-galactonate + H2O in the cytosol. galactonate dehydratase (EC 4.2.1.6), encoded by (WP_004385991.1 or GS3_RS04190) or (GS3_RS04190 or WP_004385991.1).
- 2-Dehydro-3-deoxy-D-galactonate + ATP => 2-Dehydro-3-deoxy-D-galactonate 6-phosphate + ADP + H+ in the cytosol. 2-dehydro-3-deoxygalactonokinase (EC 2.7.1.58), encoded by GS3_RS04200.
- 2-Dehydro-3-deoxy-D-galactonate 6-phosphate <=> Glyceraldehyde 3-phosphate + Pyruvate in the cytosol. 2-dehydro-3-deoxy-6-phosphogalactonate aldolase (EC 4.1.2.21), encoded by GS3_RS04195 or GS3_RS08645.
- 3-Ketolactose + H2O <=> 3-Keto-beta-D-galactose + beta D-glucose in the cytosol. 3-Ketolactose galactohydrolase, encoded by WP_007894989.1 or GS3_RS11460 or GS3_RS11845 or GS3_RS13580 or WP_004387101.1.
- H2O + Lactose => D-Galactose + D-glucose in the cytosol. b-galactosidase (EC 3.2.1.23), encoded by (WP_004387101.1 or GS3_RS13580 or WP_007894989.1 or GS3_RS11845 or GS3_RS11460) or (GS3_RS13580 or WP_004387101.1 or WP_007894989.1 or GS3_RS11460 or GS3_RS11845).
- ATP + D-Galactose => ADP + D-galactopyranose 1-phosphate + H+ in the cytosol. Galactokinase (EC 2.7.1.6), encoded by GS3_RS15440 or WP_004386742.1.
- D-galactopyranose 1-phosphate + H+ + UTP <=> Diphosphate + UDP-D-galactose(2-) in the cytosol. Galactose-1-Phosphate Uridylyltransferase (EC 2.7.7.10, 2.7.7.64), encoded by WP_015386877.1 or GS3_RS15445.
- UDPglucose <=> UDP-D-galactose(2-) in the cytosol. UDPglucose 4-Epimerase (EC 5.1.3.2), encoded by galE or GS3_RS15450.
- D-galactopyranose 1-phosphate + UDPglucose <=> D-Glucose 1-phosphate + UDP-D-galactose(2-) in the cytosol. UDPglucose-Hexose-1-Phosphate Uridylyltransferase (EC 2.7.7.12), no gene assigned.
- D-Glucose 1-phosphate + H+ + UTP <=> Diphosphate + UDPglucose in the cytosol. UTP-Glucose-1-Phosphate Uridylyltransferase (EC 2.7.7.9), encoded by GS3_RS20050 or GS3_RS03405 or galU.
- 1,4-Lactone + H2O <=> 4-Hydroxyacid + H+ in the cytosol. 1,4-Lactone hydroxyacylhydrolase, encoded by arfB.